One subsystem of Lactobacillus rhamnosus strain 116 (Tjmoutinho/Lactobacillus), a genome-scale metabolic model of Lacticaseibacillus rhamnosus: 3 reactions and 3 genes.
The model file names no subsystems; reactions are grouped by the subsystem or pathway that their identifiers have in BiGG, VMH, KEGG or MetaCyc, so a group may be only a fragment of its pathway.

reaction | equation | compartment | EC | gene rule | PMID
glutamate racemase | L-Glutamate <=> D-Glutamate | cytosol | 5.1.1.3 | 47715__SBML_DOTWSBML_DOT__peg_._1555 or 47715__SBML_DOTWSBML_DOT__peg_._303 | -
UDP-N-acetylmuramoyl-L-alanine:D-glutamate ligase(ADP-forming) | ATP + D-Glutamate + UDP-N-acetylmuramoyl-L-alanine => ADP + Phosphate + H+ + UDP-N-acetylmuramoyl-L-alanyl-D-glutamate | cytosol | 6.3.2.9 | 47715__SBML_DOTWSBML_DOT__peg_._2395 | -
UDP-N-acetylmuramate:L-alanine ligase (ADP-forming) | ATP + L-Alanine + UDP-MurNAc => ADP + Phosphate + H+ + UDP-N-acetylmuramoyl-L-alanine | cytosol | 6.3.2.8 | - | -

Subsystem: D-Glutamine and D-glutamate metabolism